SRR9205925.asm1 (Gibbons-Lab/2021_microbiome_course_data): Reactions with no subsystem
Organism: an organism or community that the file does not name
45 reactions and 34 genes.

1. Aryl alcohol dehydrogenase
   NADH + Phenylacetaldehyde <=> NAD+ + Phenylethyl alcohol  (cytosol)
   Genes: k141_83_116

2. Phosphoadenylyl selenate reductase  thioredoxin
   3'-Phosphoadenylylselenate + Reduced thioredoxin => 2 H+ + Adenosine 3',5'-bisphosphate + Selenite + Oxidized thioredoxin  (cytosol)
   Genes: k141_16_32 or k141_89_45

3. Phosphomethylpyrimidine synthase
   5-amino-1-(5-phospho-D-ribosyl)imidazole + S-Adenosyl-L-methionine => 4-Amino-2-methyl-5-phosphomethylpyrimidine + Carbon monoxide + 5'-Deoxyadenosine + Formate + H+ + L-Methionine  (cytosol)
   Genes: k141_110_6

4. 4-amino-5-hydroxymethyl-2-methylpyrimidine 5-phosphotransferase (ATP)
   4-Amino-2-methyl-5-phosphomethylpyrimidine + ATP => 2-Methyl-4-amino-5-hydroxymethylpyrimidine diphosphate + ADP + H+  (cytosol)

5. Biomass reaction
   0.000223 10-Formyltetrahydrofolate + 0.513689 L-Alanine + 0.000223 S-Adenosyl-L-methionine + 0.295792 L-Arginine + 0.241055 L-Asparagine + 0.241055 L-Aspartate + 54.1248 ATP + 0.005205 Calcium + 0.005205 Chloride + 0.000576 CoA + 0.0001 Co2+ + 0.133508 CTP + 0.000709 Copper + 0.09158 L-Cysteine + 0.026166 DATP + 0.027017 DCTP + 0.027017 DGTP + 0.026166 DTTP + 0.000223 FAD + 0.006715 Fe2+ + 0.007808 Iron (Fe3+) + 0.26316 L-Glutamine + 0.26316 L-Glutamate + 0.612638 Glycine + 0.215096 GTP + 48.6015 H2O + 0.094738 L-Histidine + 0.290529 L-Isoleucine + 0.195193 Potassium + 0.450531 L-Leucine + 0.343161 L-Lysine + 0.153686 L-Methionine + 0.008675 Magnesium + 0.000223 5,10-Methylenetetrahydrofolate + 0.000691 Manganese + 0.0001 Menaquinol 8 + 0.001831 NAD+ + 0.000447 NADP+ + 0.185265 L-Phenylalanine + 0.221055 L-Proline + 0.000223 Pyridoxal 5'-phosphate + 0.000223 Riboflavin C17H20N4O6 + 0.215792 L-Serine + 0.004338 Sulfate + 0.000223 5,6,7,8-Tetrahydrofolate + 0.000223 Thiamine diphosphate + 0.253687 L-Threonine + 0.056843 L-Tryptophan + 0.137896 L-Tyrosine + 0.1 Undecaprenyl-diphospho-N-acetylmuramoyl-(N-acetylglucosamine)-L-ala-D-glu-meso-2,6-diaminopimeloyl-D-ala-D-ala + 0.144104 UTP + 0.423162 L-Valine + 0.000341 Zinc => 53.95 ADP + 53.95 H+ + 53.9457 Phosphate + 0.773903 Diphosphate  (cytosol)

6. Anthranilate synthase (NH3)
   Chorismate + Ammonia => Anthranilate + H2O + Pyruvate  (cytosol)
   Genes: k141_13_46 and k141_13_47

7. Pyruvate acetaldehydetransferase (decarboxylating)
   2 H+ + Pyruvate + Thiamine diphosphate => 2-(alpha-Hydroxyethyl)thiamine diphosphate + CO2  (cytosol)
   Genes: k141_133_243 and k141_81_42

8. 2-aceto-2-hydroxybutanoate synthase
   2-(alpha-Hydroxyethyl)thiamine diphosphate + 2-Oxobutanoate => (S)-2-Aceto-2-hydroxybutanoate + H+ + Thiamine diphosphate  (cytosol)
   Genes: k141_133_243 and k141_81_42

9. PDC
   2-(alpha-Hydroxyethyl)thiamine diphosphate <=> Acetaldehyde + Thiamine diphosphate  (cytosol)

10. Acetolactate synthase
   2-(alpha-Hydroxyethyl)thiamine diphosphate + Pyruvate => (S)-2-Acetolactate + H+ + Thiamine diphosphate  (cytosol)
   Genes: k141_133_243 and k141_81_42

11. L-alanine dehydrogenase
   2 H+ + NADH + Ammonia + Pyruvate => L-Alanine + H2O + NAD+  (cytosol)
   Genes: k141_112_43

12. L-aspartate oxidase (deaminating; oxaloacetate)
   L-Aspartate + H2O + O2 => Hydrogen peroxide + H+ + Ammonia + Oxaloacetate  (cytosol)
   Genes: k141_18_25

13. Catalase  periplasm
   2 Hydrogen peroxide => 2 H2O + O2  (periplasm)
   Genes: k141_133_11

14. CTP synthase (NH3)
   ATP + Ammonia + UTP => ADP + CTP + H+ + Phosphate  (cytosol)
   Genes: k141_67_66

15. FGFT
   N2-Formyl-N1-(5-phospho-D-ribosyl)glycinamide + 2 H+ + 5,6,7,8-Tetrahydrofolate => N1-(5-Phospho-D-ribosyl)glycinamide + H2O + 5,10-Methenyltetrahydrofolate  (cytosol)
   Genes: k141_106_103 or k141_116_58

16. Flavodoxin reductase (NADPH), EC 1.19.1.1
   Flavodoxin (oxidized) - obsolete + H+ + NADPH => Flavodoxin (reduced) - obsolete + NADP+  (cytosol)
   Genes: k141_13_31 or k141_23_31
   KEGG R11485; MetaNetX MNXR99598

17. Aldose 1 epimerase
   D-Galactose <=> Alpha D galactose  (cytosol)
   Genes: k141_70_14

18. Galactokinase
   Alpha D galactose + ATP => ADP + Alpha-D-Galactose 1-phosphate + H+  (cytosol)
   Genes: k141_70_12

19. Glutamine synthetase
   ATP + L-Glutamate + Ammonia => ADP + L-Glutamine + Phosphate  (cytosol)
   Genes: k141_135_100 or k141_67_7

20. Glutamyl tRNA synthetase
   ATP + L-Glutamate + TRNA (Glu) => AMP + L-Glutamyl-tRNA(Glu) + Diphosphate  (cytosol)
   Genes: k141_64_15

21. Histidinol dehydrogenase
   L-Histidinol + NAD+ => 2 H+ + L-Histidinal + NADH  (cytosol)
   Genes: k141_89_63

22. Histidinal dehydrogenase
   H2O + L-Histidinal + NAD+ => H+ + L-Histidine + NADH  (cytosol)
   Genes: k141_89_63

23. Hydroxymethylbilane synthase
   H2O + 4 Porphobilinogen => 4 H+ + Hydroxymethylbilane + 4 Ammonia  (cytosol)

24. 2C-methyl-D-erythritol 2,4 cyclodiphosphate dehydratase (FRDX)
   2-C-methyl-D-erythritol 2,4-cyclodiphosphate + 2 Reduced ferredoxin + H+ => 2 Oxidized ferredoxin + 1-hydroxy-2-methyl-2-(E)-butenyl 4-diphosphate + H2O  (cytosol)
   Genes: k141_21_2

25. NADH peroxidase, EC 1.11.1.1
   Hydrogen peroxide + H+ + NADH => 2 H2O + NAD+  (cytosol)
   Genes: k141_113_7 or (k141_94_52 and k141_94_53)
   Rhea 18509, 18510; KEGG R00090; MetaNetX MNXR101879

26. NADH oxidase, EC 1.6.3.1, 1.6.3.3
   H+ + NADH + O2 => Hydrogen peroxide + NAD+  (cytosol)
   Genes: k141_113_7
   Rhea 11264, 11265; KEGG R07171; MetaNetX MNXR102010

27. Naphthoate synthase a
   H+ + O-Succinylbenzoyl-CoA => 1,4-Dihydroxy-2-naphthoyl-CoA + H2O  (cytosol)
   Genes: k141_95_22

28. Naphthoate synthase b
   1,4-Dihydroxy-2-naphthoyl-CoA + H2O => CoA + 1,4-Dihydroxy-2-naphthoate + H+  (cytosol)

29. Pyrodoxine-5-phosphate synthase a
   NAD+ + O-Phospho-4-hydroxy-L-threonine => 2-Amino-3-oxo-4-phosphonooxybutyrate + H+ + NADH  (cytosol)
   Genes: k141_88_88

30. Pyrodoxine-5-phosphate synthase b
   2-Amino-3-oxo-4-phosphonooxybutyrate + H+ => 3-Amino-2-oxopropyl phosphate + CO2  (cytosol)

31. Pyrodoxine-5-phosphate synthase c
   3-Amino-2-oxopropyl phosphate + 1-deoxy-D-xylulose 5-phosphate <=> 2 H2O + H+ + Pyridoxine 5'-phosphate + Phosphate  (cytosol)
   Genes: k141_66_38

32. Prenyl transferase
   Farnesyl diphosphate + 4 Isopentenyl diphosphate => All-trans-Heptaprenyl diphosphate + 4 Diphosphate  (cytosol)
   Genes: k141_26_6

33. Tryptophan synthase
   C'-(3-Indolyl)-glycerol 3-phosphate => Glyceraldehyde 3-phosphate + Indole  (cytosol)
   Genes: k141_13_42 and k141_13_48

34. Tryptophan synthase
   Indole + L-Serine <=> H2O + L-Tryptophan  (cytosol)
   Genes: k141_13_42 and k141_13_48

35. Aromatic amino acid aminotransferase phenylalanine
   Indolepyruvate + L-Phenylalanine <=> Phenylpyruvate + L-Tryptophan  (cytosol)
   Genes: k141_47_11

36. Aromatic amino acid aminotransferase phenylalanine
   4-Methyl-2-oxopentanoate + L-Phenylalanine <=> L-Leucine + Phenylpyruvate  (cytosol)
   Genes: k141_47_11

37. Aromatic amino acid aminotransferase tryptophan
   4-Methyl-2-oxopentanoate + L-Tryptophan <=> Indolepyruvate + L-Leucine  (cytosol)
   Genes: k141_47_11

38. Aromatic amino acid aminotransferase tryptophan
   (S)-3-Methyl-2-oxopentanoate + L-Tryptophan <=> L-Isoleucine + Indolepyruvate  (cytosol)
   Genes: k141_47_11

39. Aromatic amino acid aminotransferase phenylalanine
   (S)-3-Methyl-2-oxopentanoate + L-Phenylalanine <=> L-Isoleucine + Phenylpyruvate  (cytosol)
   Genes: k141_47_11

40. Aromatic amino acid aminotransferase tyrosine
   (S)-3-Methyl-2-oxopentanoate + L-Tyrosine <=> 3-(4-Hydroxyphenyl)pyruvate + L-Isoleucine  (cytosol)
   Genes: k141_47_11

41. Aromatic amino acid aminotransferase tyrosine
   4-Methyl-2-oxopentanoate + L-Tyrosine <=> 3-(4-Hydroxyphenyl)pyruvate + L-Leucine  (cytosol)
   Genes: k141_47_11

42. Aromatic amino acid aminotransferase tyrosine
   Phenylpyruvate + L-Tyrosine <=> 3-(4-Hydroxyphenyl)pyruvate + L-Phenylalanine  (cytosol)
   Genes: k141_47_11

43. Aromatic amino acid aminotransferase tyrosine
   Indolepyruvate + L-Tyrosine <=> 3-(4-Hydroxyphenyl)pyruvate + L-Tryptophan  (cytosol)
   Genes: k141_47_11

44. Glycine oxidoreductase (NADH)
   Glyoxylate + 2 H+ + NADH + Ammonia => Glycine + H2O + NAD+  (cytosol)
   Genes: k141_112_43

45. Glycine oxidase
   Glycine + H2O + O2 => Glyoxylate + Hydrogen peroxide + H+ + Ammonia  (cytosol)
   Genes: k141_110_7